17522 (SBRG/Pseudomonas_putida_GEMs): Alternate Carbon, Ascorbate and Aldarate Metabolism
Organism: an organism or community that the file does not name
4 reactions and 5 genes.
The model file names no subsystems; reactions are grouped by the subsystem or pathway that their identifiers have in BiGG, VMH, KEGG or MetaCyc, so a group may be only a fragment of its pathway.

- 5-Dehydro-4-deoxy-D-glucarate + H+ => 2 5 Dioxopentanoate + CO2 + H2O in the cytosol. 5 dehydro 4 deoxyglucarate dehydratase decarboxylating (EC 4.2.1.41), encoded by PP_3599.
- 2 5 Dioxopentanoate + H2O + NADP+ <=> 2-Oxoglutarate + 2 H+ + NADPH in the cytosol. ketoglutarate semialdehyde dehydrogenase (EC 1.2.1.26), encoded by PP_3602 or PP_1256 or 31800_00290.
- D-Galacturonate + H2O + NAD+ <=> D-Galactarate + 2 H+ + NADH in the cytosol. galacturonate dehydrogenase (EC 1.1.1.203), encoded by PP_1171.
- D-Glucuronate + H2O + NAD+ <=> D-Glucarate + 2 H+ + NADH in the cytosol. glucoronate dehydrogenase (EC 1.1.1.203), encoded by PP_1171.